AGORA2 Staphylococcus aureus M0562: Nucleotide interconversion
Organism: Staphylococcus aureus M0562
67 reactions and 30 genes.

1. 2,3-Cyclic UMP 3-nucleotidohydrolase, EC 3.1.4.16
   2,3-cyclic UMP(1-) + Water → 3-UMP(2-) + proton  (cytosol)
   Genes: UII_RS08725 or UII_RS04505
   MetaNetX MNXR34

2. 2,3-Cyclic CMP 3-nucleotidohydrolase, EC 3.1.4.16
   2,3-Cyclic CMP + Water → 3-cmp + proton  (cytosol)
   Genes: UII_RS08725 or UII_RS04505
   MetaNetX MNXR35

3. 2,3-Cyclic AMP 3-nucleotidohydrolase, EC 3.1.4.16
   2,3-Cyclic AMP + Water → 3-AMP(2-) + proton  (cytosol)
   Genes: UII_RS04505 or UII_RS08725
   MetaNetX MNXR36

4. 2,3-Cyclic GMP 3-nucleotidohydrolase, EC 3.1.4.16
   2,3-Cyclic GMP + Water → 3-GMP + proton  (cytosol)
   Genes: UII_RS04505 or UII_RS08725
   MetaNetX MNXR37

5. Adenylate Kinase, EC 2.7.4.3
   AMP + ATP ⇌ 2 ADP  (cytosol)
   Genes: 1158535.3.2136_17.peg
   Rhea 12976; KEGG R00127; MetaNetX MNXR95450

6. adenylate kinase (Inorganic triphosphate), EC 2.7.4.3
   AMP + triphosphate(5-) ⇌ ADP + Diphosphate  (cytosol)
   Genes: UII_RS14825
   MetaNetX MNXR480

7. Adentylate Kinase (GTP), EC 2.7.4.10, 2.7.4.4
   AMP + GTP ⇌ ADP + GDP  (cytosol)
   Genes: 1158535.3.2136_17.peg
   MetaNetX MNXR95452

8. Adenylate Cyclase, EC 4.6.1.1
   ATP → 3,5-cyclic AMP(1-) + Diphosphate  (cytosol)
   Genes: UII_RS08625 or UII_RS08625
   Rhea 15392; KEGG R00089; MetaNetX MNXR95444

9. ADPribose Diphosphatase, EC 3.6.1.13
   ADPribose + Water → AMP + 2 proton + alpha-D-Ribose 5-phosphate  (cytosol)
   Genes: UII_RS11065
   MetaNetX MNXR95480

10. 3, 5-Bisphosphate Nucleotidase, EC 3.1.3.7, 3.1.3.97
   Water + adenosine 3,5-bismonophosphate(4-) → AMP + hydrogenphosphate  (cytosol)
   Rhea 10043; KEGG R00188; MetaNetX MNXR96321

11. ATPcytidine 5-Phosphotransferase, EC 2.7.1.213, 2.7.1.48
   ATP + Cytidine → ADP + CMP + proton  (cytosol)
   Genes: UII_RS11615
   Rhea 24677; KEGG R00513; MetaNetX MNXR97041

12. cytidine kinase (GTP), EC 2.7.1.213, 2.7.1.48
   Cytidine + GTP → CMP + GDP + proton  (cytosol)
   Genes: UII_RS11615
   Rhea 28165; KEGG R00517; MetaNetX MNXR97042

13. Cytidylate Kinase (CMP), EC 2.7.4.14, 2.7.4.25
   ATP + CMP ⇌ ADP + CDP  (cytosol)
   Genes: UII_RS10955
   Rhea 11603; KEGG R00512; MetaNetX MNXR97047

14. adenylate kinase (CTP)
   AMP + CTP ⇌ ADP + CDP  (cytosol)
   Genes: 1158535.3.2136_17.peg

15. Nucleoside-Diphosphate Kinase (ATP:CDP), EC 2.7.4.6
   ATP + CDP ⇌ ADP + CTP  (cytosol)
   Genes: UII_RS10915
   Rhea 25240; KEGG R00570; MetaNetX MNXR101936

16. ribonucleoside-triphosphate reductase (CTP), EC 1.17.4.2
   CTP + Reduced thioredoxin → dCTP + Water + Oxidized thioredoxin  (cytosol)
   Genes: UII_RS16725
   KEGG R02022; MetaNetX MNXR104076

17. adenylate kinase (dCTP)
   AMP + dCTP ⇌ ADP + dCDP  (cytosol)
   Genes: 1158535.3.2136_17.peg

18. Cytidylate Kinase (dCMP), EC 2.7.4.13, 2.7.4.14, 2.7.4.25
   ATP + dCMP ⇌ ADP + dCDP  (cytosol)
   Genes: UII_RS10955
   Rhea 25097; KEGG R01665; MetaNetX MNXR97053

19. Nucleoside-Diphosphate Kinase (ATP:dCDP), EC 2.7.4.6
   ATP + dCDP ⇌ ADP + dCTP  (cytosol)
   Genes: UII_RS10915
   Rhea 27681; KEGG R02326; MetaNetX MNXR101939

20. Ribonucleoside-Diphosphate Reductase (CDP), EC 1.17.4.1
   CDP + Reduced thioredoxin → dCDP + Water + Oxidized thioredoxin  (cytosol)
   Genes: UII_RS07295 and UII_RS07290 and UII_RS07300
   KEGG R02024; MetaNetX MNXR104064

21. Deoxyuridine Kinase (ATP:Deoxyuridine), EC 2.7.1.145, 2.7.1.21
   ATP + Deoxyuridine → ADP + dUMP + proton  (cytosol)
   Genes: UII_RS14280
   Rhea 28209; KEGG R02099; MetaNetX MNXR97817

22. Thymidylate Synthase, EC 2.1.1.45
   dUMP + 5,10-Methylenetetrahydrofolate → 7,8-Dihydrofolate + dTMP  (cytosol)
   Genes: 1158535.3.1333_20.peg
   KEGG R02101; MetaNetX MNXR104889

23. DTMP Kinase, EC 2.7.4.12, 2.7.4.13, 2.7.4.9
   ATP + dTMP → ADP + dTDP  (cytosol)
   Genes: UII_RS06020
   Rhea 13520; KEGG R02094; MetaNetX MNXR97804

24. adenylate kinase (dTTP)
   AMP + dTTP ⇌ ADP + dTDP  (cytosol)
   Genes: 1158535.3.2136_17.peg

25. Nucleoside-Diphosphate Kinase (ATP:dTDP), EC 2.7.4.6
   ATP + dTDP ⇌ ADP + dTTP  (cytosol)
   Genes: UII_RS10915
   Rhea 27685; KEGG R02093; MetaNetX MNXR101937

26. Deoxyuridine Phosphorylase, EC 2.4.2.1, 2.4.2.2, 2.4.2.3, 2.4.2.4
   Deoxyuridine + hydrogenphosphate ⇌ 2-Deoxy-D-ribose 1-phosphate + uracil  (cytosol)
   Genes: (UII_RS14375 or UII_RS04460) or UII_RS14365
   Rhea 22827; KEGG R02484; MetaNetX MNXR97818

27. Inosine hydrolase, EC 3.2.2.8
   Water + Inosine → Hypoxanthine + D-ribose  (cytosol)
   Genes: UII_RS04985
   MetaNetX MNXR69281

28. Nucleoside-Diphosphate Kinase (ATP:GDP), EC 2.7.4.6
   ATP + GDP ⇌ ADP + GTP  (cytosol)
   Genes: UII_RS10915
   Rhea 27689; KEGG R00330; MetaNetX MNXR96119

29. Nucleoside-Diphosphate Kinase (ATP:UDP), EC 2.7.4.6
   ATP + UDP ⇌ ADP + UTP  (cytosol)
   Genes: 1158535.3.1375_16.peg
   Rhea 25101; KEGG R00156; MetaNetX MNXR101935

30. CTP Synthase (NH3), EC 6.3.4.2
   ATP + Ammonium + UTP → ADP + CTP + 2 proton + hydrogenphosphate  (cytosol)
   Genes: UII_RS14320
   Rhea 16600; KEGG R00571; MetaNetX MNXR96944

31. UTPcytidine 5-phosphotransferase, EC 2.7.1.48
   Cytidine + UTP → CMP + proton + UDP  (cytosol)
   Genes: UII_RS11615
   MetaNetX MNXR73672

32. ribonucleoside-triphosphate reductase (UTP), EC 1.17.4.2
   Reduced thioredoxin + UTP → dUTP + Water + Oxidized thioredoxin  (cytosol)
   Genes: UII_RS16725
   KEGG R02023; MetaNetX MNXR104079

33. adenylate kinase (dUTP)
   AMP + dUTP ⇌ ADP + dUDP  (cytosol)
   Genes: 1158535.3.2136_17.peg

34. Nucleoside-Diphosphate Kinase (ATP:dUDP), EC 2.7.4.6
   ATP + dUDP ⇌ ADP + dUTP  (cytosol)
   Genes: UII_RS10915
   Rhea 28585; KEGG R02331; MetaNetX MNXR101938

35. Uridine triphosphate:AMP phosphotransferase, EC 2.7.4.10
   AMP + UTP ⇌ ADP + UDP  (cytosol)
   Genes: 1158535.3.2136_17.peg
   MetaNetX MNXR73615

36. 5-Nucleotidase (AMP), EC 3.1.3.5
   AMP + Water → Adenosine + hydrogenphosphate  (cytosol)
   Genes: UII_RS17320
   Rhea 29378; KEGG R00183; MetaNetX MNXR102037

37. Purine-Nucleoside Phosphorylase (Adenosine), EC 2.4.2.1
   Adenosine + hydrogenphosphate ⇌ Adenine + alpha-D-Ribose 1-phosphate  (cytosol)
   Genes: UII_RS04460 or UII_RS14375
   Rhea 27645; KEGG R01561; MetaNetX MNXR103343

38. Purine-Nucleoside Phosphorylase (Xanthosine), EC 2.4.2.-, 2.4.2.1
   hydrogenphosphate + xanthosine ⇌ alpha-D-Ribose 1-phosphate + Xanthine  (cytosol)
   Genes: UII_RS04460 or UII_RS14375
   Rhea 27641; KEGG R02297; MetaNetX MNXR103349

39. Ribonucleoside-Diphosphate Reductase (ADP), EC 1.17.4.1
   ADP + Reduced thioredoxin → dADP + Water + Oxidized thioredoxin  (cytosol)
   Genes: UII_RS07295 and UII_RS07300 and UII_RS07290
   KEGG R02017; MetaNetX MNXR104060

40. adenylate kinase (dATP)
   AMP + dATP ⇌ ADP + dADP  (cytosol)
   Genes: 1158535.3.2136_17.peg

41. guanylate kinase (GMPdATP), EC 2.7.4.8
   dATP + GMP ⇌ dADP + GDP  (cytosol)
   Genes: UII_RS09640
   MetaNetX MNXR69139

42. Nucleoside-Diphosphate Kinase (ATP:dADP), EC 2.7.4.6
   ATP + dADP ⇌ ADP + dATP  (cytosol)
   Genes: UII_RS10915
   Rhea 27677; KEGG R01137; MetaNetX MNXR101940

43. ATP:AMP Phosphotransferase Ec:2.7.4.11
   ATP + dAMP(2-) ⇌ ADP + dADP  (cytosol)
   Genes: UII_RS14825
   MetaNetX MNXR68634

44. Ribonucleoside-Diphosphate Reductase (GDP), EC 1.17.4.1
   GDP + Reduced thioredoxin → dGDP + Water + Oxidized thioredoxin  (cytosol)
   Genes: UII_RS07295 and UII_RS07300 and UII_RS07290
   KEGG R02019; MetaNetX MNXR104062

45. adenylate kinase (dGTP)
   AMP + dGTP ⇌ ADP + dGDP  (cytosol)
   Genes: 1158535.3.2136_17.peg

46. Deoxyguanylate Kinase (dGMP:ATP), EC 2.7.4.12, 2.7.4.13, 2.7.4.8
   ATP + dGMP ⇌ ADP + dGDP  (cytosol)
   Genes: UII_RS09640
   Rhea 12700; KEGG R02090; MetaNetX MNXR97320

47. Nucleoside-Diphosphate Kinase (ATP:dGDP), EC 2.7.4.6
   ATP + dGDP ⇌ ADP + dGTP  (cytosol)
   Genes: UII_RS10915
   Rhea 27693; KEGG R01857; MetaNetX MNXR96118

48. Ribonucleoside-Diphosphate Reductase (UDP), EC 1.17.4.1
   Reduced thioredoxin + UDP → dUDP + Water + Oxidized thioredoxin  (cytosol)
   Genes: UII_RS07290 and UII_RS07300 and UII_RS07295
   KEGG R02018; MetaNetX MNXR104066

49. ribonucleoside-triphosphate reductase (ATP), EC 1.17.4.2
   ATP + Reduced thioredoxin → dATP + Water + Oxidized thioredoxin  (cytosol)
   Genes: UII_RS16725
   KEGG R02014; MetaNetX MNXR104070

50. ribonucleoside-triphosphate reductase (GTP), EC 1.17.4.2
   GTP + Reduced thioredoxin → dGTP + Water + Oxidized thioredoxin  (cytosol)
   Genes: UII_RS16725
   KEGG R02020; MetaNetX MNXR104073

51. Thymidine Kinase (ATP:Thymidine), EC 2.7.1.145, 2.7.1.21
   ATP + Thymidine → ADP + dTMP + proton  (cytosol)
   Genes: UII_RS14280
   KEGG R01567; MetaNetX MNXR104885

52. uridylate kinase (UMP), EC 2.7.4.22
   ATP + UMP → ADP + UDP  (cytosol)

53. Adenylosuccinate Synthase, EC 6.3.4.4
   L-aspartate + GTP + IMP → N6-(1,2-Dicarboxyethyl)-AMP + GDP + 2 proton + hydrogenphosphate  (cytosol)
   Genes: 1158535.3.2628.peg
   Rhea 15756; KEGG R01135; MetaNetX MNXR95495

54. ITPcytidine 5-phosphotransferase, EC 2.7.4.14
   Cytidine + ITP(3-) → CMP + proton + IDP(3-)  (cytosol)
   Genes: UII_RS10955
   MetaNetX MNXR73711

55. Nucleoside-Diphosphate Kinase (ATP:IDP), EC 2.7.4.6
   ATP + IDP(3-) ⇌ ADP + ITP(3-)  (cytosol)
   Genes: UII_RS10915
   Rhea 30350; KEGG R00722; MetaNetX MNXR101941

56. Deoxyadenosine Kinase, EC 2.7.1.145, 2.7.1.74, 2.7.1.76
   ATP + 2-deoxyadenosine → ADP + dAMP(2-) + proton  (cytosol)
   Genes: (UII_RS06450 or UII_RS06455) and (UII_RS06455 or UII_RS06450)
   Rhea 23455; KEGG R02089; MetaNetX MNXR97079

57. 5-Nucleotidase (dAMP), EC 3.1.3.5, 3.1.3.89
   dAMP(2-) + Water → 2-deoxyadenosine + hydrogenphosphate  (cytosol)
   Genes: UII_RS17320
   Rhea 29374; KEGG R02088; MetaNetX MNXR102036

58. Guanylate Kinase (GMP:ATP), EC 2.7.4.8
   ATP + GMP ⇌ ADP + GDP  (cytosol)
   Genes: UII_RS09640
   Rhea 20783; KEGG R00332; MetaNetX MNXR100144

59. GMP Reductase, EC 1.7.1.7
   GMP + 2 proton + Nicotinamide adenine dinucleotide phosphate - reduced → IMP + Nicotinamide adenine dinucleotide phosphate + Ammonium  (cytosol)
   Genes: 1158535.3.1245.peg
   Rhea 17188; KEGG R01134; MetaNetX MNXR100382

60. IMP Dehydrogenase, EC 1.1.1.205
   Water + IMP + Nicotinamide adenine dinucleotide → proton + Nicotinamide adenine dinucleotide - reduced + Xanthosine 5-phosphate  (cytosol)
   Genes: 1158535.3.335_21.peg
   Rhea 11711; KEGG R01130; MetaNetX MNXR100830

61. GMP Synthase, EC 6.3.5.2
   ATP + L-glutamine + Water + Xanthosine 5-phosphate → AMP + L-glutamate + GMP + 2 proton + Diphosphate  (cytosol)
   Genes: 1158535.3.334_17.peg
   Rhea 11683; KEGG R01231; MetaNetX MNXR100384

62. 5-Nucleotidase (GMP), EC 3.1.3.5
   GMP + Water → Guanosine + hydrogenphosphate  (cytosol)
   Genes: UII_RS17320
   Rhea 27717; KEGG R01227; MetaNetX MNXR100381

63. Guanosine ribohydrolase, EC 3.2.2.1
   Guanosine + Water → Guanine + D-ribose  (cytosol)
   Genes: UII_RS04985
   MetaNetX MNXR69180

64. 5-Nucleotidase (XMP), EC 3.1.3.5
   Water + Xanthosine 5-phosphate → hydrogenphosphate + xanthosine  (cytosol)
   Genes: UII_RS17320
   Rhea 28533; KEGG R02719; MetaNetX MNXR102029

65. Xanthosine hydrolase, EC 3.2.2.8
   Water + xanthosine → D-ribose + Xanthine  (cytosol)
   Genes: UII_RS04985
   MetaNetX MNXR70077

66. 5-Nucleotidase (dGMP), EC 3.1.3.5, 3.1.3.89
   dGMP + Water → Deoxyguanosine + hydrogenphosphate  (cytosol)
   Genes: UII_RS17320
   Rhea 29382; KEGG R01968; MetaNetX MNXR102038

67. ATP:Deoxyguanosine 5-Phosphotransferase, EC 2.7.1.113
   ATP + Deoxyguanosine → ADP + dGMP + proton  (cytosol)
   Genes: (UII_RS06450 or UII_RS06455) and (UII_RS06450 or UII_RS06455)
   MetaNetX MNXR1527

Genes: UII_RS08725, UII_RS04505, 1158535.3.2136_17.peg, UII_RS14825, UII_RS08625, UII_RS11065, 1158535.3.2628.peg, UII_RS14320, UII_RS11615, UII_RS10955, UII_RS06450, UII_RS06455, UII_RS09640, UII_RS06020, UII_RS14280, UII_RS14375, UII_RS04460, UII_RS14365, 1158535.3.1245.peg, 1158535.3.334_17.peg, UII_RS04985, 1158535.3.335_21.peg, UII_RS10915, 1158535.3.1375_16.peg, UII_RS17320, UII_RS07295, UII_RS07300, UII_RS07290, UII_RS16725, 1158535.3.1333_20.peg